A KEGG organism pathway
Organism: Methylorubrum extorquens PA1 (Prokaryotes > Bacteria > Alphaproteobacteria > Methylorubrum) (part 5 of 8)
Genes are placed on KEGG's reference pathway by orthology. The organism may not use every step.

Reaction sequence 75 (genes listed for only part of it):
2) 3-Methyl-2-oxobutanoic acid <=> 2-Dehydropantoate. 5,10-Methylenetetrahydrofolate + 3-Methyl-2-oxobutanoic acid + H2O <=> Tetrahydrofolate + 2-Dehydropantoate (R01226, EC 2.1.2.11). Catalysed by 3-methyl-2-oxobutanoate hydroxymethyltransferase: Mext_1772.
3) 2-Dehydropantoate <=> (R)-Pantoate. (R)-Pantoate + NADP+ <=> 2-Dehydropantoate + NADPH + H+ (R02472, EC 1.1.1.169). Catalysed by 2-dehydropantoate 2-reductase: Mext_2139, Mext_2936.
4) New starting compound: L-Aspartate <=> beta-Alanine. Reaction R00489. No gene is listed for this step.
5) (R)-Pantoate + beta-Alanine <=> Pantothenate. ATP + (R)-Pantoate + beta-Alanine <=> AMP + Diphosphate + Pantothenate (R02473, EC 6.3.2.1). Catalysed by pantoate--beta-alanine ligase: Mext_2240.

Reaction sequence 76 (genes listed for only part of it):
1) Uracil <=> (Z)-3-Ureidoacrylate peracid. Uracil + Reduced FMN + Oxygen <=> (Z)-3-Ureidoacrylate peracid + FMN (R09936, EC 1.14.99.46). Catalysed by pyrimidine oxygenase: Mext_1738; flavin reductase: Mext_1734, Mext_3021.
2) (Z)-3-Ureidoacrylate peracid <=> (Z)-3-Peroxyaminoacrylate. (Z)-3-Ureidoacrylate peracid + H2O <=> (Z)-3-Peroxyaminoacrylate + Carbamate (R09947, EC 3.5.1.110). Catalysed by ureidoacrylate peracid hydrolase: Mext_1737.
3) (Z)-3-Peroxyaminoacrylate <=> Aminoacrylate (R09982). Catalysed by aminoacrylate peracid reductase: Mext_1736.
4) Aminoacrylate <=> 3-Oxopropanoate. Aminoacrylate + H2O <=> 3-Oxopropanoate + Ammonia (R09983, EC 3.5.1.-). Catalysed by aminoacrylate hydrolase: Mext_1735.
5) 3-Oxopropanoate <=> 3-Hydroxypropanoate. Reaction R09289. No gene is listed for this step.

Reaction sequence 77:
1) Chorismate <=> Prephenate (R01715, EC 5.4.99.5). Catalysed by chorismate mutase: Mext_0652.
2) Prephenate <=> Phenylpyruvate. Prephenate <=> Phenylpyruvate + H2O + CO2 (R01373, EC 4.2.1.51). Catalysed by prephenate dehydratase: Mext_0339.
3) Phenylpyruvate <=> L-Phenylalanine. L-Phenylalanine + 2-Oxoglutarate <=> Phenylpyruvate + L-Glutamate (R00694, EC 2.6.1.1, 2.6.1.9). Catalysed by aspartate aminotransferase: Mext_2070, Mext_2582; histidinol-phosphate aminotransferase: Mext_1593.

Reaction sequence 78 (genes listed for only part of it):
1) L-Glutamate <=> 4-Aminobutanoate. Reaction R00261. No gene is listed for this step.
2) 4-Aminobutanoate <=> Succinate semialdehyde. 4-Aminobutanoate + Pyruvate <=> Succinate semialdehyde + L-Alanine (R10178, EC 2.6.1.96). Catalysed by 4-aminobutyrate---pyruvate transaminase: Mext_2908.
3) Succinate semialdehyde <=> Succinate. Succinate semialdehyde + NAD+ + H2O <=> Succinate + NADH + H+ (R00713, EC 1.2.1.16). Catalysed by succinate-semialdehyde dehydrogenase / glutarate-semialdehyde dehydrogenase: Mext_4206. Alternatively: Succinate semialdehyde + NADP+ + H2O <=> Succinate + NADPH + H+ (R00714, EC 1.2.1.16, 1.2.1.79). Catalysed by succinate-semialdehyde dehydrogenase / glutarate-semialdehyde dehydrogenase: Mext_4206.

Reaction sequence 79:
1) Dimethylallyl diphosphate + Isopentenyl diphosphate <=> Geranyl diphosphate. Dimethylallyl diphosphate + Isopentenyl diphosphate <=> Diphosphate + Geranyl diphosphate (R01658, EC 2.5.1.1). Catalysed by farnesyl diphosphate synthase: Mext_2529; geranylgeranyl diphosphate synthase, type II: Mext_2727.
2) Geranyl diphosphate + Isopentenyl diphosphate <=> trans,trans-Farnesyl diphosphate. Geranyl diphosphate + Isopentenyl diphosphate <=> Diphosphate + trans,trans-Farnesyl diphosphate (R02003, EC 2.5.1.10). Catalysed by farnesyl diphosphate synthase: Mext_2529; geranylgeranyl diphosphate synthase, type II: Mext_2727.
3) trans,trans-Farnesyl diphosphate + Isopentenyl diphosphate <=> Geranylgeranyl diphosphate. trans,trans-Farnesyl diphosphate + Isopentenyl diphosphate <=> Diphosphate + Geranylgeranyl diphosphate (R02061, EC 2.5.1.29). Catalysed by geranylgeranyl diphosphate synthase, type II: Mext_2727.

Reaction sequence 80 (genes listed for only part of it):
1) D-Ribulose 5-phosphate <=> D-Arabinose 5-phosphate. D-Arabinose 5-phosphate <=> D-Ribulose 5-phosphate (R01530, EC 5.3.1.13). Catalysed by arabinose-5-phosphate isomerase: Mext_3607.
2) D-Arabinose 5-phosphate <=> 3-Deoxy-D-manno-octulosonate 8-phosphate. 3-Deoxy-D-manno-octulosonate 8-phosphate + Orthophosphate <=> Phosphoenolpyruvate + D-Arabinose 5-phosphate + H2O (R03254, EC 2.5.1.55). Catalysed by 2-dehydro-3-deoxyphosphooctonate aldolase (KDO 8-P synthase): Mext_2781.
3) 3-Deoxy-D-manno-octulosonate 8-phosphate <=> 3-Deoxy-D-manno-octulosonate. Reaction R03350. No gene is listed for this step.
4) 3-Deoxy-D-manno-octulosonate <=> CMP-3-deoxy-D-manno-octulosonate. CTP + 3-Deoxy-D-manno-octulosonate <=> Diphosphate + CMP-3-deoxy-D-manno-octulosonate (R03351, EC 2.7.7.38). Catalysed by 3-deoxy-manno-octulosonate cytidylyltransferase (CMP-KDO synthetase): Mext_0340.

Reaction sequence 81 (genes listed for only part of it):
1) Sulfate <=> Adenylyl sulfate. ATP + Sulfate <=> Diphosphate + Adenylyl sulfate (R00529, EC 2.7.7.4). Catalysed by sulfate adenylyltransferase subunit 1: Mext_2232; sulfate adenylyltransferase subunit 2: Mext_2233.
2) Adenylyl sulfate <=> 3'-Phosphoadenylyl sulfate. Reaction R00509. No gene is listed for this step.
3) 3'-Phosphoadenylyl sulfate <=> Sulfite. Thioredoxin + 3'-Phosphoadenylyl sulfate <=> Thioredoxin disulfide + Sulfite + Adenosine 3',5'-bisphosphate (R02021, EC 1.8.4.8). Catalysed by phosphoadenosine phosphosulfate reductase: Mext_2234.
4) Sulfite <=> Hydrogen sulfide. Hydrogen sulfide + 3 NADP+ + 3 H2O <=> Sulfite + 3 NADPH + 3 H+ (R00858, EC 1.8.1.2). Catalysed by sulfite reductase (NADPH) flavoprotein alpha-component: Mext_2236, Mext_4491; sulfite reductase (NADPH) hemoprotein beta-component: Mext_2237.

Reaction sequence 82 (genes listed for only part of it):
1) Pyruvate <=> (R)-2-Methylmalate. Reaction R07399. No gene is listed for this step.
2) (R)-2-Methylmalate <=> 2-Methylmaleate. (R)-2-Methylmalate <=> 2-Methylmaleate + H2O (R03896, EC 4.2.1.35). Catalysed by 3-isopropylmalate/(R)-2-methylmalate dehydratase large subunit: Mext_4355; 3-isopropylmalate/(R)-2-methylmalate dehydratase small subunit: Mext_0296.
3) 2-Methylmaleate <=> D-erythro-3-Methylmalate. 2-Methylmaleate + H2O <=> D-erythro-3-Methylmalate (R03898, EC 4.2.1.35). Catalysed by 3-isopropylmalate/(R)-2-methylmalate dehydratase large subunit: Mext_4355; 3-isopropylmalate/(R)-2-methylmalate dehydratase small subunit: Mext_0296.
4) D-erythro-3-Methylmalate <=> 2-Oxobutanoate. 2-Oxobutanoate + CO2 + NADH + H+ <=> D-erythro-3-Methylmalate + NAD+ (R00994, EC 1.1.1.85). Catalysed by 3-isopropylmalate dehydrogenase: Mext_2524.

Reaction sequence 83 (genes listed for only part of it):
1) D-Glyceraldehyde 3-phosphate <=> (5-Formylfuran-3-yl)methyl phosphate. (5-Formylfuran-3-yl)methyl phosphate + Orthophosphate + 2 H2O <=> 2 D-Glyceraldehyde 3-phosphate (R10935, EC 4.2.3.153). Catalysed by (5-formylfuran-3-yl)methyl phosphate synthase: Mext_1844.
2) (5-Formylfuran-3-yl)methyl phosphate <=> [5-(Aminomethyl)furan-3-yl]methyl phosphate. Reaction R11038. No gene is listed for this step.
3) [5-(Aminomethyl)furan-3-yl]methyl phosphate <=> [5-(Aminomethyl)furan-3-yl]methyl diphosphate. [5-(Aminomethyl)furan-3-yl]methyl phosphate + ATP <=> [5-(Aminomethyl)furan-3-yl]methyl diphosphate + ADP (R11039, EC 2.7.4.31). Catalysed by 5-(aminomethyl)-3-furanmethanol phosphate kinase: Mext_1843.
4) New starting compound: L-Tyrosine <=> Tyramine. Reaction R00736. No gene is listed for this step.
5) Tyramine <=> gamma-Glutamyltyramine. Reaction R10902. No gene is listed for this step.
6) [5-(Aminomethyl)furan-3-yl]methyl diphosphate + gamma-Glutamyltyramine <=> (4-{4-[2-(gamma-L-Glutamylamino)ethyl]phenoxymethyl}furan-2-yl)methanamine. [5-(Aminomethyl)furan-3-yl]methyl diphosphate + gamma-Glutamyltyramine <=> (4-{4-[2-(gamma-L-Glutamylamino)ethyl]phenoxymethyl}furan-2-yl)methanamine + Diphosphate (R11040, EC 2.5.1.131). Catalysed by (4-(4-[2-(gamma-L-glutamylamino)ethyl]phenoxymethyl)furan-2-yl)methanamine synthase: Mext_1836.

Reaction sequence 84 (genes listed for only part of it):
1) 5-(2-Hydroxyethyl)-4-methylthiazole <=> 4-Methyl-5-(2-phosphooxyethyl)thiazole. Reaction R04448. No gene is listed for this step.
2) New starting compound: 4-Amino-5-hydroxymethyl-2-methylpyrimidine <=> 4-Amino-2-methyl-5-(phosphooxymethyl)pyrimidine. ATP + 4-Amino-5-hydroxymethyl-2-methylpyrimidine <=> ADP + 4-Amino-2-methyl-5-(phosphooxymethyl)pyrimidine (R03471, EC 2.7.1.49). Catalysed by hydroxymethylpyrimidine/phosphomethylpyrimidine kinase: Mext_4470.
3) 4-Amino-2-methyl-5-(phosphooxymethyl)pyrimidine <=> 4-Amino-5-hydroxymethyl-2-methylpyrimidine diphosphate. Reaction R04509 (Mext_4470), as in step 7 of reaction sequence 70.
4) 4-Amino-5-hydroxymethyl-2-methylpyrimidine diphosphate + 4-Methyl-5-(2-phosphooxyethyl)thiazole <=> Thiamin monophosphate. 4-Amino-5-hydroxymethyl-2-methylpyrimidine diphosphate + 4-Methyl-5-(2-phosphooxyethyl)thiazole <=> Diphosphate + Thiamin monophosphate (R03223, EC 2.5.1.3). Catalysed by thiamine-phosphate pyrophosphorylase: Mext_0602, Mext_2370, Mext_4471.

Reaction sequence 85 (genes listed for only part of it):
1) 1,6-Anhydro-N-acetyl-beta-muramate <=> N-Acetylmuramic acid 6-phosphate. ATP + 1,6-Anhydro-N-acetyl-beta-muramate + H2O <=> ADP + N-Acetylmuramic acid 6-phosphate (R12755, EC 2.7.1.170). Catalysed by anhydro-N-acetylmuramic acid kinase: Mext_2988.
2) N-Acetylmuramic acid 6-phosphate <=> N-Acetylmuramate. Reaction R11785. No gene is listed for this step.
3) N-Acetylmuramate <=> N-Acetylmuramic acid alpha-1-phosphate. N-Acetylmuramate + ATP <=> N-Acetylmuramic acid alpha-1-phosphate + ADP (R11024, EC 2.7.1.221). Catalysed by N-acetylmuramate 1-kinase: Mext_4431.
4) N-Acetylmuramic acid alpha-1-phosphate <=> UDP-N-acetylmuramate. N-Acetylmuramic acid alpha-1-phosphate + UTP <=> UDP-N-acetylmuramate + Diphosphate (R11025, EC 2.7.7.99). Catalysed by N-acetyl-alpha-D-muramate 1-phosphate uridylyltransferase: Mext_4430.

Reaction sequence 86 (genes listed for only part of it):
1) L-Methionine <=> S-Adenosyl-L-methionine. Orthophosphate + Diphosphate + S-Adenosyl-L-methionine <=> ATP + L-Methionine + H2O (R00177, EC 2.5.1.6). Catalysed by S-adenosylmethionine synthetase: Mext_3306.
2) S-Adenosyl-L-methionine <=> S-Adenosyl-L-homocysteine. Reaction R04858. No gene is listed for this step.
3) S-Adenosyl-L-homocysteine <=> L-Homocysteine. S-Adenosyl-L-homocysteine + H2O <=> Adenosine + L-Homocysteine (R00192, EC 3.13.2.1). Catalysed by adenosylhomocysteinase: Mext_4433.
4) L-Serine + L-Homocysteine <=> L-Cystathionine. Reaction R01290. No gene is listed for this step.

Reaction sequence 87 (genes listed for only part of it):
1) D-Galactose <=> alpha-D-Galactose (R10619, EC 5.1.3.3). Catalysed by aldose 1-epimerase: Mext_2873.
2) alpha-D-Galactose <=> alpha-D-Galactose 1-phosphate. Reaction R01092. No gene is listed for this step.
3) alpha-D-Galactose 1-phosphate + UDP-glucose <=> UDP-alpha-D-galactose + D-Glucose 1-phosphate. Reaction R00955. No gene is listed for this step.
4) UDP-alpha-D-galactose <=> UDP-glucose. UDP-glucose <=> UDP-alpha-D-galactose (R00291, EC 5.1.3.2). Catalysed by UDP-glucose 4-epimerase: Mext_3273, Mext_4619.

Reaction sequence 88:
1) Starch <=> D-Glucose 1-phosphate. Starch + Orthophosphate <=> Amylose + D-Glucose 1-phosphate (R02111, EC 2.4.1.1). Catalysed by glycogen phosphorylase: Mext_2028; 4-alpha-glucanotransferase: Mext_2711.
2) D-Glucose 1-phosphate <=> D-Glucose 6-phosphate (R08639, EC 5.4.2.2). Catalysed by phosphoglucomutase: Mext_2887; phosphomannomutase / phosphoglucomutase: Mext_4125.

Reaction sequence 89 (genes listed for only part of it):
1) UDP-N-acetyl-alpha-D-glucosamine <=> UDP-2-acetamido-2,6-dideoxy-beta-L-arabino-hexos-4-ulose. UDP-N-acetyl-alpha-D-glucosamine <=> UDP-2-acetamido-2,6-dideoxy-beta-L-arabino-hexos-4-ulose + H2O (R09697, EC 4.2.1.115). Catalysed by UDP-N-acetylglucosamine 4,6-dehydratase: Mext_3715.
2) UDP-2-acetamido-2,6-dideoxy-beta-L-arabino-hexos-4-ulose <=> UDP-2-acetamido-2,6-dideoxy-beta-L-lyxo-4-hexulose. Reaction R12553. No gene is listed for this step.
3) UDP-2-acetamido-2,6-dideoxy-beta-L-lyxo-4-hexulose <=> UDP-2-acetamido-2,6-dideoxy-beta-L-talose. Reaction R12552. No gene is listed for this step.
4) UDP-2-acetamido-2,6-dideoxy-beta-L-talose <=> UDP-N-acetyl-beta-L-fucosamine (R10676, EC 5.1.3.28). Catalysed by UDP-N-acetyl-L-fucosamine synthase: Mext_3716.

Reaction sequence 90 (genes listed for only part of it):
1) S,S-Dimethyl-beta-propiothetin <=> 3-(Methylthio)propanoate. Reaction R10333. No gene is listed for this step.
2) 3-(Methylthio)propanoate <=> 3-(Methylthio)propanoyl-CoA. ATP + 3-(Methylthio)propanoate + CoA <=> AMP + Diphosphate + 3-(Methylthio)propanoyl-CoA (R10820, EC 6.2.1.44). Catalysed by 3-(methylthio)propionyl---CoA ligase: Mext_4171.
3) 3-(Methylthio)propanoyl-CoA <=> 3-(Methylthio)acryloyl-CoA. 3-(Methylthio)propanoyl-CoA + Acceptor <=> 3-(Methylthio)acryloyl-CoA + Reduced acceptor (R11130, EC 1.3.99.41). Catalysed by 3-(methylsulfanyl)propanoyl-CoA dehydrogenase: Mext_3245, Mext_4104.
4) 3-(Methylthio)acryloyl-CoA <=> Methanethiol + Acetaldehyde. Reaction R10936. No gene is listed for this step.

Further reactions:
Catechol <=> 2-Hydroxymuconate semialdehyde. Catechol + Oxygen <=> 2-Hydroxymuconate semialdehyde (R00816, EC 1.13.11.2). Catalysed by catechol 2,3-dioxygenase: Mext_4060.
2-Hydroxymuconate <=> gamma-Oxalocrotonate (R03966, EC 5.3.2.6). Catalysed by 4-oxalocrotonate tautomerase: Mext_3620.
4-Methylcatechol <=> 2-Hydroxy-5-methyl-cis,cis-muconic semialdehyde. 4-Methylcatechol + Oxygen <=> 2-Hydroxy-5-methyl-cis,cis-muconic semialdehyde (R05295, EC 1.13.11.2). Catalysed by catechol 2,3-dioxygenase: Mext_4060.
2-Hydroxy-5-methyl-cis,cis-muconate <=> 2-Oxo-5-methyl-cis-muconate (R05389, EC 5.3.2.6). Catalysed by 4-oxalocrotonate tautomerase: Mext_3620.
2-Oxoglutarate <=> L-Glutamate. L-Glutamate + NADP+ + H2O <=> 2-Oxoglutarate + Ammonia + NADPH + H+ (R00248, EC 1.4.1.13). Catalysed by glutamate synthase (NADPH) large chain: Mext_3266; glutamate synthase (NADPH) small chain: Mext_3267.
5'-Methylthioadenosine <=> 5-Methylthio-D-ribose. 5'-Methylthioadenosine + H2O <=> Adenine + 5-Methylthio-D-ribose (R01401, EC 3.2.2.9). Catalysed by adenosylhomocysteine nucleosidase: Mext_3461.
5'-Methylthioadenosine <=> S-Methyl-5-thio-D-ribose 1-phosphate. 5'-Methylthioadenosine + Orthophosphate <=> Adenine + S-Methyl-5-thio-D-ribose 1-phosphate (R01402, EC 2.4.2.28). Catalysed by 5'-methylthioadenosine phosphorylase: Mext_2545; purine-nucleoside/S-methyl-5'-thioadenosine phosphorylase / adenosine deaminase: Mext_2883.
S-Methyl-5-thio-D-ribose 1-phosphate <=> S-Methyl-5-thio-D-ribulose 1-phosphate (R04420, EC 5.3.1.23). Catalysed by methylthioribose-1-phosphate isomerase: Mext_0662.
2-Methyl-6-phytylquinol <=> 2,3-Dimethyl-5-phytylquinol. 2-Methyl-6-phytylquinol + S-Adenosyl-L-methionine <=> 2,3-Dimethyl-5-phytylquinol + S-Adenosyl-L-homocysteine (R07501, EC 2.1.1.295). Catalysed by MPBQ/MSBQ methyltransferase: Mext_2411.
6-Geranylgeranyl-2-methylbenzene-1,4-diol <=> 6-Geranylgeranyl-2,3-dimethylbenzene-1,4-diol. S-Adenosyl-L-methionine + 6-Geranylgeranyl-2-methylbenzene-1,4-diol <=> S-Adenosyl-L-homocysteine + 6-Geranylgeranyl-2,3-dimethylbenzene-1,4-diol (R10710, EC 2.1.1.295). Catalysed by MPBQ/MSBQ methyltransferase: Mext_2411.
Phosphoenolpyruvate <=> Pyruvate. ATP + Pyruvate <=> ADP + Phosphoenolpyruvate (R00200, EC 2.7.1.40). Catalysed by pyruvate kinase: Mext_2744.
(5S,6S)-6-Amino-5-hydroxycyclohexa-1,3-diene-1-carboxylate <=> (1R,6S)-6-Amino-5-oxocyclohex-2-ene-1-carboxylate (R09707, EC 5.3.3.17). Catalysed by trans-2,3-dihydro-3-hydroxyanthranilate isomerase: Mext_2671.
5-Oxopentanoate <=> Glutarate. 5-Oxopentanoate + NAD+ + H2O <=> Glutarate + NADH + H+ (R02401, EC 1.2.1.20). Catalysed by succinate-semialdehyde dehydrogenase / glutarate-semialdehyde dehydrogenase: Mext_4206.
D-Ribulose 1-phosphate <=> Glycerone phosphate. D-Ribulose 1-phosphate <=> Glycerone phosphate + Glycolaldehyde (R12696, EC 4.1.2.17). Catalysed by L-fuculose-phosphate aldolase: Mext_4772.
Demethylmenaquinol <=> Menaquinol. Demethylmenaquinol + S-Adenosyl-L-methionine <=> Menaquinol + S-Adenosyl-L-homocysteine (R09736, EC 2.1.1.163). Catalysed by demethylmenaquinone methyltransferase / 2-methoxy-6-polyprenyl-1,4-benzoquinol methylase: Mext_3929.
trans-Cinnamate <=> cis-3-(3-Carboxyethenyl)-3,5-cyclohexadiene-1,2-diol. trans-Cinnamate + Oxygen + NADH + H+ <=> cis-3-(3-Carboxyethenyl)-3,5-cyclohexadiene-1,2-diol + NAD+ (R06783, EC 1.14.12.19). Catalysed by 3-phenylpropionate/trans-cinnamate dioxygenase ferredoxin reductase component: Mext_0977.
2-Hydroxy-6-ketononatrienedioate <=> 2-Hydroxy-2,4-pentadienoate. 2-Hydroxy-6-ketononatrienedioate + H2O <=> 2-Hydroxy-2,4-pentadienoate + Fumarate (R06789, EC 3.7.1.14). Catalysed by 2-hydroxy-6-oxonona-2,4-dienedioate hydrolase: Mext_3822.
5-Carboxy-2-pentenoyl-CoA <=> (3S)-3-Hydroxyadipyl-CoA. 5-Carboxy-2-pentenoyl-CoA + H2O <=> (3S)-3-Hydroxyadipyl-CoA (R06942, EC 4.2.1.17). Catalysed by 3-hydroxyacyl-CoA dehydrogenase / enoyl-CoA hydratase / 3-hydroxybutyryl-CoA epimerase: Mext_3241.
(3S)-3-Hydroxyadipyl-CoA <=> 3-Oxoadipyl-CoA. (3S)-3-Hydroxyadipyl-CoA + NAD+ <=> 3-Oxoadipyl-CoA + NADH + H+ (R06941, EC 1.1.1.157, 1.1.1.35). Catalysed by 3-hydroxybutyryl-CoA dehydrogenase: Mext_1544; 3-hydroxyacyl-CoA dehydrogenase / enoyl-CoA hydratase / 3-hydroxybutyryl-CoA epimerase: Mext_3241.
Coproporphyrin III <=> Fe-coproporphyrin III. Fe-coproporphyrin III + 2 H+ <=> Coproporphyrin III + Fe2+ (R11329, EC 4.99.1.9). Catalysed by protoporphyrin/coproporphyrin ferrochelatase: Mext_1470.
(Z)-But-2-ene-1,2,3-tricarboxylate <=> (2S,3R)-3-Hydroxybutane-1,2,3-tricarboxylate. (2S,3R)-3-Hydroxybutane-1,2,3-tricarboxylate <=> (Z)-But-2-ene-1,2,3-tricarboxylate + H2O (R04425, EC 4.2.1.99). Catalysed by aconitate hydratase A / 2-methylisocitrate dehydratase: Mext_2637.
L-Leucine <=> 4-Methyl-2-oxopentanoate. L-Leucine + 2-Oxoglutarate <=> 4-Methyl-2-oxopentanoate + L-Glutamate (R01090, EC 2.6.1.42). Catalysed by branched-chain amino acid aminotransferase: Mext_2587, Mext_3905, Mext_4602.
3-Methylbutanoyl-CoA <=> 3-Methylcrotonyl-CoA. 3-Methylbutanoyl-CoA + FAD <=> 3-Methylcrotonyl-CoA + FADH2 (R04095, EC 1.3.8.7). Catalysed by acyl-CoA dehydrogenase: Mext_4597.
GDP-mannose <=> GDP-L-galactose (R00889, EC 5.1.3.18). Catalysed by GDP-D-mannose 3', 5'-epimerase: Mext_4131.
Oxaloacetate <=> L-Aspartate. L-Aspartate + 2-Oxoglutarate <=> Oxaloacetate + L-Glutamate (R00355, EC 2.6.1.1). Catalysed by aspartate aminotransferase: Mext_2070, Mext_2582.
CO2 <=> Formylmethanofuran. Formylmethanofuran + 2 Oxidized ferredoxin + H2O <=> Methanofuran + 2 Reduced ferredoxin + CO2 + 2 H+ (R03015, EC 1.2.7.12). Catalysed by formylmethanofuran dehydrogenase subunit A: Mext_1826; formylmethanofuran dehydrogenase subunit B: Mext_1827; formylmethanofuran dehydrogenase subunit C: Mext_1824.
Formylmethanofuran <=> 5-Formyl-5,6,7,8-tetrahydromethanopterin. Formylmethanofuran + 5,6,7,8-Tetrahydromethanopterin <=> Methanofuran + 5-Formyl-5,6,7,8-tetrahydromethanopterin (R03390, EC 2.3.1.101). Catalysed by formylmethanofuran--tetrahydromethanopterin N-formyltransferase: Mext_1825.
5-Formyl-5,6,7,8-tetrahydromethanopterin <=> 5,10-Methenyltetrahydromethanopterin. 5,10-Methenyltetrahydromethanopterin + H2O <=> 5-Formyl-5,6,7,8-tetrahydromethanopterin + H+ (R03464, EC 3.5.4.27). Catalysed by methenyltetrahydromethanopterin cyclohydrolase: Mext_1831.
Glycine <=> 5-Aminolevulinate. Succinyl-CoA + Glycine <=> 5-Aminolevulinate + CoA + CO2 (R00830, EC 2.3.1.37). Catalysed by 5-aminolevulinate synthase: Mext_1989, Mext_4804.
Sirohydrochlorin <=> Siroheme. Siroheme + 2 H+ <=> Fe2+ + Sirohydrochlorin (R02864, EC 4.99.1.4). Catalysed by uroporphyrin-III C-methyltransferase / precorrin-2 dehydrogenase / sirohydrochlorin ferrochelatase: Mext_3223.
N-Acetyl-L-citrulline <=> L-Citrulline. N-Acetyl-L-citrulline + H2O <=> Acetate + L-Citrulline (R09107, EC 3.5.1.16). Catalysed by acetylornithine deacetylase: Mext_0369.
Anthraniloyl-CoA <=> 2-Methylquinolin-4-ol. Anthraniloyl-CoA + 2 Malonyl-CoA <=> 2-Methylquinolin-4-ol + 3 CO2 + 3 CoA (R12049, EC 2.3.1.-). Catalysed by acyl carrier protein: Mext_0558, Mext_2804, Mext_3427.
Indoleglycerol phosphate <=> Indole. Indoleglycerol phosphate <=> Indole + D-Glyceraldehyde 3-phosphate (R02340, EC 4.2.1.20). Catalysed by tryptophan synthase alpha chain: Mext_4446; tryptophan synthase beta chain: Mext_0176.
Acetate <=> Acetyl-CoA. ATP + Acetate + CoA <=> AMP + Diphosphate + Acetyl-CoA (R00235, EC 6.2.1.1). Catalysed by acetyl-CoA synthetase: Mext_2562, Mext_4434.
L-Gulonate <=> L-Gulono-1,4-lactone. L-Gulono-1,4-lactone + H2O <=> L-Gulonate (R02933, EC 3.1.1.17). Catalysed by gluconolactonase: Mext_0612.
5,10-Methylenetetrahydrofolate <=> 5-Methyltetrahydrofolate. 5-Methyltetrahydrofolate + NAD+ <=> 5,10-Methylenetetrahydrofolate + NADH + H+ (R07168, EC 1.5.1.54). Catalysed by methylenetetrahydrofolate reductase (NADH): Mext_1600.
Thiamin monophosphate <=> Thiamine. Thiamin monophosphate + H2O <=> Thiamine + Orthophosphate (R02135, EC 3.1.3.100). Catalysed by ribosome biogenesis GTPase / thiamine phosphate phosphatase: Mext_1006.
3-Ureidopropionate <=> beta-Alanine. 3-Ureidopropionate + H2O <=> beta-Alanine + CO2 + Ammonia (R00905, EC 3.5.1.6). Catalysed by beta-ureidopropionase / N-carbamoyl-L-amino-acid hydrolase: Mext_1293, Mext_3752.
(R)-3-Ureidoisobutyrate <=> (R)-3-Amino-2-methylpropanoate. (R)-3-Ureidoisobutyrate + H2O <=> (R)-3-Amino-2-methylpropanoate + CO2 + Ammonia (R04666, EC 3.5.1.6). Catalysed by beta-ureidopropionase / N-carbamoyl-L-amino-acid hydrolase: Mext_1293, Mext_3752.
5-Hydroxyisourate <=> 5-Hydroxy-2-oxo-4-ureido-2,5-dihydro-1H-imidazole-5-carboxylate. 5-Hydroxyisourate + H2O <=> 5-Hydroxy-2-oxo-4-ureido-2,5-dihydro-1H-imidazole-5-carboxylate (R06601, EC 3.5.2.17). Catalysed by 5-hydroxyisourate hydrolase: Mext_1745, Mext_3023.
(S)-Allantoin <=> Allantoate. (S)-Allantoin + H2O <=> Allantoate (R02425, EC 3.5.2.5). Catalysed by allantoinase: Mext_1744.
L-Threonine <=> 2-Oxobutanoate. L-Threonine <=> 2-Oxobutanoate + Ammonia (R00996, EC 4.3.1.19). Catalysed by threonine dehydratase: Mext_3032.
S-Adenosyl-L-homocysteine <=> S-Ribosyl-L-homocysteine. S-Adenosyl-L-homocysteine + H2O <=> S-Ribosyl-L-homocysteine + Adenine (R00194, EC 3.2.2.9). Catalysed by adenosylhomocysteine nucleosidase: Mext_3461.
L-Tryptophan <=> 7-Chloro-L-tryptophan. L-Tryptophan + FADH2 + Cl- + Oxygen + H+ <=> 7-Chloro-L-tryptophan + FAD + 2 H2O (R09570, EC 1.14.19.9). Catalysed by tryptophan 7-halogenase: Mext_2404.
7,8-Dihydroneopterin 3'-triphosphate <=> 6-Pyruvoyltetrahydropterin. 7,8-Dihydroneopterin 3'-triphosphate <=> 6-Pyruvoyltetrahydropterin + Triphosphate (R04286, EC 4.2.3.12). Catalysed by 6-pyruvoyltetrahydropterin/6-carboxytetrahydropterin synthase: Mext_0156, Mext_1225.
Ammonia <=> L-Glutamine. ATP + L-Glutamate + Ammonia <=> ADP + Orthophosphate + L-Glutamine (R00253, EC 6.3.1.2). Catalysed by glutamine synthetase: Mext_2376, Mext_2377, Mext_3726.
(2R)-3-Sulfolactate <=> 3-Sulfopyruvate. (2R)-3-Sulfolactate + NAD+ <=> 3-Sulfopyruvate + NADH + H+ (R07136, EC 1.1.1.37). Catalysed by malate dehydrogenase: Mext_1643.
L-Tyrosine <=> 3-(4-Hydroxyphenyl)pyruvate. L-Tyrosine + 2-Oxoglutarate <=> 3-(4-Hydroxyphenyl)pyruvate + L-Glutamate (R00734, EC 2.6.1.1, 2.6.1.9). Catalysed by aspartate aminotransferase: Mext_2070, Mext_2582; histidinol-phosphate aminotransferase: Mext_1593.
4-Maleylacetoacetate <=> 4-Fumarylacetoacetate (R03181, EC 5.2.1.2). Catalysed by maleylacetoacetate isomerase: Mext_2639.
3-Oxopropanoate <=> Acetyl-CoA. 3-Oxopropanoate + CoA + NAD+ <=> Acetyl-CoA + CO2 + NADH + H+ (R00705, EC 1.2.1.18, 1.2.1.27). Catalysed by malonate-semialdehyde dehydrogenase (acetylating) / methylmalonate-semialdehyde dehydrogenase: Mext_1282.
3-Oxopropanoate <=> Acetyl-CoA. 3-Oxopropanoate + CoA + NADP+ <=> Acetyl-CoA + CO2 + NADPH + H+ (R00706, EC 1.2.1.18). Catalysed by malonate-semialdehyde dehydrogenase (acetylating) / methylmalonate-semialdehyde dehydrogenase: Mext_1282.
O-Phospho-L-homoserine <=> L-Threonine. O-Phospho-L-homoserine + H2O <=> L-Threonine + Orthophosphate (R01466, EC 4.2.3.1). Catalysed by threonine synthase: Mext_3254.
Acetoacetate <=> (R)-3-Hydroxybutanoate. (R)-3-Hydroxybutanoate + NAD+ <=> Acetoacetate + NADH + H+ (R01361, EC 1.1.1.30). Catalysed by 3-hydroxybutyrate dehydrogenase: Mext_4730.
8-Amino-7-(carboxyamino)nonanoate <=> Dethiobiotin. 8-Amino-7-(carboxyamino)nonanoate + ATP <=> Dethiobiotin + ADP + Orthophosphate (R12934, EC 6.3.3.3). Catalysed by dethiobiotin synthetase: Mext_2332.
L-Histidine <=> Hercynine. L-Histidine + 3 S-Adenosyl-L-methionine + H+ <=> Hercynine + 3 S-Adenosyl-L-homocysteine (R01169, EC 2.1.1.44). Catalysed by L-histidine Nalpha-methyltransferase: Mext_2462, Mext_3219.
GlcNAc-pyrophosphoryldecaprenol + dTDP-L-rhamnose <=> Rhamnosyl-N-acetyl-glucosaminyl-decaprenyl diphosphate. dTDP-L-rhamnose + GlcNAc-pyrophosphoryldecaprenol <=> dTDP + Rhamnosyl-N-acetyl-glucosaminyl-decaprenyl diphosphate (R12077, EC 2.4.1.289). Catalysed by N-acetylglucosaminyl-diphospho-decaprenol L-rhamnosyltransferase: Mext_0201.
gamma-Carotene <=> 1'-Hydroxy-gamma-carotene. gamma-Carotene + H2O <=> 1'-Hydroxy-gamma-carotene (R07516, EC 4.2.1.131). Catalysed by carotenoid 1,2-hydratase: Mext_2725.
1'-Hydroxy-1',2'-dihydro-beta,psi-caroten-4'-one <=> Thiothece-474. 1'-Hydroxy-1',2'-dihydro-beta,psi-caroten-4'-one + S-Adenosyl-L-methionine <=> Thiothece-474 + S-Adenosyl-L-homocysteine (R12753, EC 2.1.1.210). Catalysed by demethylspheroidene O-methyltransferase: Mext_2728.
1D-myo-Inositol 3-phosphate <=> myo-Inositol. 1D-myo-Inositol 3-phosphate + H2O <=> myo-Inositol + Orthophosphate (R01187, EC 3.1.3.25). Catalysed by myo-inositol-1(or 4)-monophosphatase: Mext_0601, Mext_0895.
Glycerone <=> Glycerone phosphate. ATP + Glycerone <=> ADP + Glycerone phosphate (R01011, EC 2.7.1.29). Catalysed by glycerone kinase: Mext_1031.
N-Acetylputrescine <=> N4-Acetylaminobutanal. N-Acetylputrescine + H2O + Oxygen <=> N4-Acetylaminobutanal + Ammonia + Hydrogen peroxide (R04025, EC 1.4.3.4). Catalysed by monoamine oxidase: Mext_4367.
L-Arginine <=> Guanidinoacetate. L-Arginine + Glycine <=> L-Ornithine + Guanidinoacetate (R00565, EC 2.1.4.1). Catalysed by glycine amidinotransferase: Mext_3451.
1-Acyl-sn-glycerol 3-phosphate <=> Phosphatidate. Phosphatidate + CoA <=> 1-Acyl-sn-glycerol 3-phosphate + Acyl-CoA (R02241, EC 2.3.1.51). Catalysed by 1-acyl-sn-glycerol-3-phosphate acyltransferase: Mext_1756.
(S)-1-Pyrroline-5-carboxylate <=> L-Proline. L-Proline + NAD+ <=> (S)-1-Pyrroline-5-carboxylate + NADH + H+ (R01248, EC 1.5.1.2). Catalysed by pyrroline-5-carboxylate reductase: Mext_3769.
Prephenate <=> 3-(4-Hydroxyphenyl)pyruvate. Prephenate + NAD+ <=> 3-(4-Hydroxyphenyl)pyruvate + CO2 + NADH + H+ (R01728, EC 1.3.1.12). Catalysed by cyclohexadieny/prephenate dehydrogenase: Mext_1592.
L-Arogenate <=> L-Tyrosine. L-Arogenate + NAD+ <=> L-Tyrosine + CO2 + NADH + H+ (R00732, EC 1.3.1.43). Catalysed by cyclohexadieny/prephenate dehydrogenase: Mext_1592.
L-Arogenate <=> L-Phenylalanine. L-Arogenate <=> L-Phenylalanine + H2O + CO2 (R00691, EC 4.2.1.51). Catalysed by prephenate dehydratase: Mext_0339.
UDP-glucuronate <=> UDP-D-xylose. UDP-glucuronate <=> UDP-D-xylose + CO2 (R01384, EC 4.1.1.35). Catalysed by UDP-glucuronate decarboxylase: Mext_0244, Mext_0504, Mext_4133.
N-Acylsphingosine <=> Glucosylceramide. UDP-glucose + N-Acylsphingosine <=> UDP + Glucosylceramide (R01497, EC 2.4.1.80). Catalysed by ceramide glucosyltransferase: Mext_0714, Mext_3454.
Methanol <=> Formaldehyde. Methanol + 2 Ferricytochrome cL <=> Formaldehyde + 2 Ferrocytochrome cL + 2 H+ (R01146, EC 1.1.2.10, 1.1.2.7). Catalysed by methanol dehydrogenase (cytochrome c) subunit 1: Mext_4150; methanol dehydrogenase (cytochrome c) subunit 2: Mext_4147; lanthanide-dependent methanol dehydrogenase: Mext_0099, Mext_1809.
2-Methyl-6-solanyl-1,4-benzoquinol <=> Plastoquinol-9. S-Adenosyl-L-methionine + 2-Methyl-6-solanyl-1,4-benzoquinol <=> S-Adenosyl-L-homocysteine + Plastoquinol-9 (R10709, EC 2.1.1.295). Catalysed by MPBQ/MSBQ methyltransferase: Mext_2411.
GDP-4-dehydro-6-deoxy-D-mannose <=> GDP-L-fucose. GDP-L-fucose + NADP+ <=> GDP-4-dehydro-6-deoxy-D-mannose + NADPH + H+ (R05692, EC 1.1.1.271). Catalysed by GDP-L-fucose synthase: Mext_4620.
Hexadecanoic acid <=> Palmitoyl-CoA. ATP + Hexadecanoic acid + CoA <=> AMP + Palmitoyl-CoA + Diphosphate (R01280, EC 6.2.1.3). Catalysed by long-chain-fatty-acid---CoA ligase: Mext_0124, Mext_1713, Mext_3653.
Ubiquinone + NADH + H+ => Ubiquinol + NAD+. Ubiquinone + NADH + H+ + 4 H+ <=> Ubiquinol + NAD+ + 4 H+ (R11945, EC 7.1.1.2). Catalysed by NADH-quinone oxidoreductase subunit A: Mext_1085; NADH-quinone oxidoreductase subunit B: Mext_1084; NADH-quinone oxidoreductase subunit C: Mext_1083; NADH-quinone oxidoreductase subunit D: Mext_1082; NADH-quinone oxidoreductase subunit E: Mext_1081; NADH-quinone oxidoreductase subunit F: Mext_1080; NADH-quinone oxidoreductase subunit G: Mext_1079; NADH-quinone oxidoreductase subunit H: Mext_1078; NADH-quinone oxidoreductase subunit I: Mext_1077; NADH-quinone oxidoreductase subunit J: Mext_1076; NADH-quinone oxidoreductase subunit K: Mext_1075; NADH-quinone oxidoreductase subunit L: Mext_1074; NADH-quinone oxidoreductase subunit M: Mext_1073; NADH-quinone oxidoreductase subunit N: Mext_1072.
D-Ribose 5-phosphate <=> 5-Phospho-alpha-D-ribose 1-diphosphate. ATP + D-Ribose 5-phosphate <=> AMP + 5-Phospho-alpha-D-ribose 1-diphosphate (R01049, EC 2.7.6.1). Catalysed by ribose-phosphate pyrophosphokinase: Mext_3875.
Thiosulfate <=> Sulfate. Thiosulfate + 5 H2O + 8 Ferricytochrome c <=> 2 Sulfate + 8 Ferrocytochrome c + 10 H+ (R10151). Catalysed by sulfane dehydrogenase subunit SoxC: Mext_3339; sulfur-oxidizing protein SoxY: Mext_1775; S-disulfanyl-L-cysteine oxidoreductase SoxD: Mext_3340.
2-Oxoadipate <=> Glutaryl-CoA. 2-Oxoadipate + CoA + NAD+ <=> Glutaryl-CoA + CO2 + NADH + H+ (R01933, EC 1.2.1.-). Catalysed by dihydrolipoyl dehydrogenase: Mext_1648, Mext_2790, Mext_4080; 2-oxoglutarate dehydrogenase E2 component (dihydrolipoamide succinyltransferase): Mext_1647.
3-Dehydroshikimate <=> 3,4-Dihydroxybenzoate. 3-Dehydroshikimate <=> 3,4-Dihydroxybenzoate + H2O (R01627, EC 4.2.1.118). Catalysed by 3-dehydroshikimate dehydratase: Mext_3763.
N8,N'8-Citryl-bis(spermidine) <=> N1-(3,4-Dihydroxybenzoyl)-N8,N'8-citryl-bis(spermidine). N8,N'8-Citryl-bis(spermidine) + 3,4-Dihydroxybenzoyl-[aryl-carrier protein] <=> N1-(3,4-Dihydroxybenzoyl)-N8,N'8-citryl-bis(spermidine) + Aryl-carrier protein (R12600). Catalysed by petrobactin synthase: Mext_3762.

The pathway described above: Metabolic pathways - Methylorubrum extorquens PA1
KEGG pathway mex01100
